Transport in an organism or community that the file does not name (part 2 of 2)
Subsystem of SRR9220508.asm1 (Gibbons-Lab/2021_microbiome_course_data), a genome-scale metabolic model of an organism or community that the file does not name. It holds 219 reactions and 245 genes.
The model file names no subsystems; reactions are grouped by the subsystem or pathway that their identifiers have in BiGG, VMH, KEGG or MetaCyc, so a group may be only a fragment of its pathway.

reaction | equation | compartment | EC | gene rule | PMID
LIPOPBt: Lipoate transport via proton symport | H+ [extracellular space] + Lipoate [extracellular space] => H+ [cytosol] + Lipoate [cytosol] | several | - | k141_129_157 | -
LMN2abc: Laminoribiose transport via ABC-transporter | ATP [cytosol] + H2O [cytosol] + Laminaribiose [extracellular space] => ADP [cytosol] + H+ [cytosol] + Laminaribiose [cytosol] + Phosphate [cytosol] | several | - | (k141_28_12 and k141_28_65) or (k141_76_27 and k141_76_28 and k141_76_29) | -
LYSGLUGLYtr: Tripeptide transport | ATP [cytosol] + H2O [cytosol] + Lysine-glutamine-glycine tripeptide [extracellular space] => ADP [cytosol] + H+ [cytosol] + Lysine-glutamine-glycine tripeptide [cytosol] + Phosphate [cytosol] | several | - | k141_65_7 | -
LYSt3r: L lysine transport out via proton antiport reversible | H+ [extracellular space] + L-Lysine [cytosol] => H+ [cytosol] + L-Lysine [extracellular space] | several | - | k141_80_231 or k141_94_25 | -
MALTHPabc | ATP [cytosol] + H2O [cytosol] + Maltoheptaose [extracellular space] => ADP [cytosol] + H+ [cytosol] + Maltoheptaose [cytosol] + Phosphate [cytosol] | several | - | k141_30_86 and k141_76_27 | -
MALTHXabc: Maltohexaose transport via ABC system | ATP [cytosol] + H2O [cytosol] + Maltohexaose [extracellular space] => ADP [cytosol] + H+ [cytosol] + Maltohexaose [cytosol] + Phosphate [cytosol] | several | - | k141_30_86 and k141_76_27 and k141_76_28 | -
MALTTRabc: Maltotriose transport via ABC system | ATP [cytosol] + H2O [cytosol] + Maltotriose [extracellular space] => ADP [cytosol] + H+ [cytosol] + Maltotriose [cytosol] + Phosphate [cytosol] | several | 3.6.3 | (k141_76_27 and k141_76_29) or (k141_30_86 and k141_76_27 and k141_76_28) or (k141_76_27 and k141_76_28 and k141_76_29) | -
MALTabc: Maltose transport via ABC system | ATP [cytosol] + H2O [cytosol] + Maltose [extracellular space] => ADP [cytosol] + H+ [cytosol] + Maltose [cytosol] + Phosphate [cytosol] | several | 3.6.3.19 | k141_30_85 or k141_30_86 or k141_76_27 or (k141_30_85 and k141_76_28) or (k141_30_86 and k141_76_27) or (k141_76_27 and k141_76_28) or (k141_76_27 and k141_76_29) or (k141_30_84 and k141_30_86 and k141_76_27) or (k141_76_27 and k141_76_28 and k141_76_29) | -
MALTpts: Maltose transport via PEP:Pyr PTS | Maltose [extracellular space] + Phosphoenolpyruvate [cytosol] => Maltose 6'-phosphate [cytosol] + Pyruvate [cytosol] | several | - | (k141_125_9 and k141_136_43) or (k141_132_73 and k141_136_44) or (k141_136_44 and k141_83_8) | -
MALt2r: L malate reversible transport via proton symport | H+ [extracellular space] + L-Malate [extracellular space] => H+ [cytosol] + L-Malate [cytosol] | several | - | k141_150_76 or k141_76_135 or k141_80_63 or k141_86_170 | -
MALt4: Namalate symporter | L-Malate [extracellular space] + Sodium [extracellular space] => L-Malate [cytosol] + Sodium [cytosol] | several | - | k141_80_63 | -
MALt5: Na+/malate symporter | L-Malate [extracellular space] + Sodium [extracellular space] => L-Malate [periplasm] + Sodium [periplasm] | several | - | k141_86_170 | -
MANpts: D-mannose transport via PEP:Pyr PTS | D-Mannose [extracellular space] + Phosphoenolpyruvate [cytosol] => D-Mannose 6-phosphate [cytosol] + Pyruvate [cytosol] | several | - | k141_157_130 or (k141_111_85 and k141_136_44) or (k141_136_44 and k141_65_186) or (k141_136_44 and k141_65_187) or (k141_136_44 and k141_65_188) or (k141_157_132 and k141_65_188) or (k141_79_83 and k141_79_84) or (k141_111_85 and k141_136_44 and k141_83_8) or (k141_157_132 and k141_65_188 and k141_76_14) or (k141_157_133 and k141_65_188 and k141_76_15) or (k141_157_64 and k141_79_83 and k141_79_84) or (k141_157_132 and k141_65_186 and k141_65_188 and k141_76_14) | -
MELIBabc: Melibiose transport via ABC system (import) | ATP [cytosol] + H2O [cytosol] + Melibiose [extracellular space] => ADP [cytosol] + H+ [cytosol] + Melibiose [cytosol] + Phosphate [cytosol] | several | - | k141_76_27 and k141_76_28 and k141_76_29 | -
METDabc: D-methionine transport via ABC system | ATP [cytosol] + H2O [cytosol] + D-Methionine [extracellular space] => ADP [cytosol] + H+ [cytosol] + D-Methionine [cytosol] + Phosphate [cytosol] | several | - | (k141_129_370 and k141_129_371) or (k141_108_16 and k141_129_370 and k141_129_371) or (k141_129_369 and k141_129_370 and k141_129_371) or (k141_136_129 and k141_65_282 and k141_65_283) | -
METSOX1abc: L-Methionine S-oxide transport via ABC system | ATP [cytosol] + H2O [cytosol] + L-Methionine Sulfoxide [extracellular space] => ADP [cytosol] + H+ [cytosol] + L-Methionine Sulfoxide [cytosol] + Phosphate [cytosol] | several | - | k141_129_370 or (k141_129_369 and k141_129_370) | -
METSOX2abc: L-Methionine R-oxide transport via ABC system | ATP [cytosol] + H2O [cytosol] + L-methionine-R-sulfoxide [extracellular space] => ADP [cytosol] + H+ [cytosol] + L-methionine-R-sulfoxide [cytosol] + Phosphate [cytosol] | several | - | k141_129_370 or (k141_129_369 and k141_129_370) | -
METSRabc: L methionine R oxide transport via ABC system | ATP [cytosol] + H2O [cytosol] + L methionine R oxide [extracellular space] => ADP [cytosol] + H+ [cytosol] + L methionine R oxide [cytosol] + Phosphate [cytosol] | several | - | (k141_129_369 and k141_129_370 and k141_129_371) or (k141_136_129 and k141_65_282 and k141_65_283) | -
METSabc: L methionine S oxide transport via ABC system | ATP [cytosol] + H2O [cytosol] + L Methionine S oxide [extracellular space] => ADP [cytosol] + H+ [cytosol] + L Methionine S oxide [cytosol] + Phosphate [cytosol] | several | - | (k141_129_369 and k141_129_370 and k141_129_371) or (k141_136_129 and k141_65_282 and k141_65_283) | -
METabc: L-methionine transport via ABC system | ATP [cytosol] + H2O [cytosol] + L-Methionine [extracellular space] => ADP [cytosol] + H+ [cytosol] + L-Methionine [cytosol] + Phosphate [cytosol] | several | - | k141_103_66 or k141_107_83 or k141_129_370 or k141_65_282 or k141_65_283 or (k141_129_369 and k141_129_370) or (k141_129_370 and k141_129_371) or (k141_108_16 and k141_129_370 and k141_129_371) or (k141_129_369 and k141_129_370 and k141_129_371) or (k141_136_129 and k141_65_282 and k141_65_283) | -
MNLpts: Mannitol transport via PEP:Pyr PTS | D-Mannitol [extracellular space] + Phosphoenolpyruvate [cytosol] => D-Mannitol 1-phosphate [cytosol] + Pyruvate [cytosol] | several | - | (k141_111_83 and k141_150_7) or (k141_136_44 and k141_150_7) or (k141_111_83 and k141_136_44 and k141_150_7) | -
MSO3abc: Methanesulfonate transport via ABC system | ATP [cytosol] + H2O [cytosol] + Methanesulfonate [extracellular space] => ADP [cytosol] + H+ [cytosol] + Methanesulfonate [cytosol] + Phosphate [cytosol] | several | - | k141_103_74 and k141_167_127 | -
NADHNQR: NADH: quinone oxidoreductas, NQR-type | 4 H+ [cytosol] + Sodium [cytosol] + NADH [cytosol] + Ubiquinone-8 [cytosol] => 3 H+ [periplasm] + Sodium [periplasm] + NAD+ [cytosol] + Ubiquinol-8 [cytosol] | several | - | k141_65_4 | -
NAt3_2: Sodium proton antiporter (H:NA is 2) | 2 H+ [extracellular space] + Sodium [cytosol] => 2 H+ [cytosol] + Sodium [extracellular space] | several | - | k141_136_159 or k141_30_183 | -
NO3t2: Nitrate transport in via proton symport | H+ [extracellular space] + Nitrate [extracellular space] => H+ [cytosol] + Nitrate [cytosol] | several | - | k141_138_41 or k141_78_5 | -
OCDCAt2pp: Octadecanoate transport via proton symport | H+ [periplasm] + Octadecanoate (n-C18:0) [periplasm] => H+ [cytosol] + Octadecanoate (n-C18:0) [cytosol] | several | - | k141_136_91 | -
OCDCEAt2pp: Octadecenoate transport via proton symport | H+ [periplasm] + Octadecenoate (n-C18:1) [periplasm] => H+ [cytosol] + Octadecenoate (n-C18:1) [cytosol] | several | - | k141_136_91 | -
PHEt2r: L phenylalanine reversible transport via proton symport | H+ [extracellular space] + L-Phenylalanine [extracellular space] => H+ [cytosol] + L-Phenylalanine [cytosol] | several | - | k141_129_284 or k141_145_4 | -
PIabc: Phosphate transport via ABC system | ATP [cytosol] + H2O [cytosol] + Phosphate [extracellular space] => ADP [cytosol] + H+ [cytosol] + 2 Phosphate [cytosol] | several | 3.6.3.27 | k141_132_33 or k141_132_34 or k141_132_35 or k141_80_134 or (k141_107_82 and k141_132_35) or (k141_132_33 and k141_132_35) or (k141_132_34 and k141_132_35) or (k141_132_33 and k141_132_34 and k141_132_35) | -
PIt7: Phosphate transport in/out via three Na+ symporter | 3 Sodium [extracellular space] + Phosphate [extracellular space] => 3 Sodium [cytosol] + Phosphate [cytosol] | several | - | k141_129_128 | -
PPIabc: Diphosphate transport in via ABC system | ATP [cytosol] + H2O [cytosol] + Diphosphate [extracellular space] => ADP [cytosol] + H+ [cytosol] + Phosphate [cytosol] + Diphosphate [cytosol] | several | - | k141_132_35 | -
PPItex: Diphosphate transporter, | H+ [extracellular space] + Diphosphate [extracellular space] => H+ [cytosol] + Diphosphate [cytosol] | several | - | k141_80_134 | -
PROHISGLUtr: Tripeptide Opp3 transport | ATP [cytosol] + H2O [cytosol] + Proline-histidine-glutamine tripeptide [extracellular space] => ADP [cytosol] + H+ [cytosol] + Phosphate [cytosol] + Proline-histidine-glutamine tripeptide [cytosol] | several | - | k141_107_60 and k141_28_12 and k141_28_13 and k141_28_14 and k141_28_15 | -
PROabc: L-proline transport via ABC system | ATP [cytosol] + H2O [cytosol] + L-Proline [extracellular space] => ADP [cytosol] + H+ [cytosol] + Phosphate [cytosol] + L-Proline [cytosol] | several | - | k141_103_66 or k141_107_83 or k141_111_122 or k141_62_5 or k141_65_282 or k141_65_283 or (k141_111_122 and k141_111_123) or (k141_80_488 and k141_80_489) | -
PTRCabc: Putrescine transport via ABC system | ATP [cytosol] + H2O [cytosol] + Putrescine [extracellular space] => ADP [cytosol] + H+ [cytosol] + Phosphate [cytosol] + Putrescine [cytosol] | several | 3.6.3.31 | k141_107_32 or k141_144_54 or k141_90_100 or (k141_90_100 and k141_90_97 and k141_90_98) or (k141_107_30 and k141_107_31 and k141_90_100 and k141_90_97) or (k141_107_31 and k141_90_100 and k141_90_97 and k141_90_98) or (k141_107_33 and k141_90_100 and k141_90_98 and k141_90_99) | -
AGMPTRCtpp: Agmatine/putrescine antiporter (periplasm) | Agmatine [periplasm] + Putrescine [cytosol] <=> Agmatine [cytosol] + Putrescine [periplasm] | several | - | k141_133_8 | -
RIBFLVt2: Riboflavin transport in via proton symport | H+ [extracellular space] + Riboflavin C17H20N4O6 [extracellular space] => H+ [cytosol] + Riboflavin C17H20N4O6 [cytosol] | several | - | k141_80_222 | -
RMNabc: L-rhamnose transport (ATP-dependent) | ATP [cytosol] + H2O [cytosol] + L-Rhamnose [extracellular space] => ADP [cytosol] + H+ [cytosol] + Phosphate [cytosol] + L-Rhamnose [cytosol] | several | - | k141_150_61 and k141_150_62 and k141_28_14 | -
SALCpts: Salicin transport via PEP:Pyr PTS | Phosphoenolpyruvate [cytosol] + Salicin [extracellular space] => Pyruvate [cytosol] + Salicin 6-phosphate [cytosol] | several | - | k141_136_44 or (k141_136_44 and k141_80_456) | -
SERGLUGLNtr: Tripeptide transport | ATP [cytosol] + H2O [cytosol] + Serine-glutamine-glycine tripeptide [extracellular space] => ADP [cytosol] + H+ [cytosol] + Phosphate [cytosol] + Serine-glutamine-glycine tripeptide [cytosol] | several | - | k141_65_7 or (k141_107_60 and k141_28_12 and k141_28_13 and k141_28_14 and k141_28_15) | -
SERabcpp: L-serine transport via ABC system (periplasm) | ATP [cytosol] + H2O [cytosol] + L-Serine [periplasm] => ADP [cytosol] + H+ [cytosol] + Phosphate [cytosol] + L-Serine [cytosol] | several | - | k141_30_80 and k141_30_81 and k141_30_82 | -
SERt2r: L serine reversible transport via proton symport | H+ [extracellular space] + L-Serine [extracellular space] => H+ [cytosol] + L-Serine [cytosol] | several | - | k141_104_2 or k141_111_96 or k141_145_4 or k141_80_372 | -
SKMt2 | H+ [extracellular space] + Shikimate [extracellular space] => H+ [cytosol] + Shikimate [cytosol] | several | - | k141_150_86 | -
SMIA2abc: Siderophore Mediated Iron Acquisition: Staphyloferrin B transport via ABC | ATP [cytosol] + H2O [cytosol] + Iron bound extracellular staphyloferrin A [extracellular space] => ADP [cytosol] + Fe2+ [cytosol] + H+ [cytosol] + Phosphate [cytosol] + Staphyloferrin A [cytosol] | several | - | k141_124_4 and k141_124_5 and k141_124_6 and k141_86_7 | -
SMIA1Eabc: Siderophore Mediated Iron Acquisition: Staphyloferrin A export | ATP [cytosol] + H2O [cytosol] + Staphyloferrin A [cytosol] => ADP [cytosol] + H+ [cytosol] + Phosphate [cytosol] + Staphyloferrin A [extracellular space] | several | - | k141_80_97 and k141_86_7 and k141_86_9 | -
SO4t2: Sulfate transport in via proton symport | H+ [extracellular space] + Sulfate [extracellular space] => H+ [cytosol] + Sulfate [cytosol] | several | - | k141_78_24 | -
SPMDabc: Spermidine transport via ABC system | ATP [cytosol] + H2O [cytosol] + Spermidine [extracellular space] => ADP [cytosol] + H+ [cytosol] + Phosphate [cytosol] + Spermidine [cytosol] | several | 3.6.3.31 | k141_90_100 or k141_90_98 or (k141_90_100 and k141_90_97 and k141_90_98) or (k141_107_30 and k141_107_31 and k141_90_100 and k141_90_97) or (k141_107_31 and k141_90_100 and k141_90_97 and k141_90_98) or (k141_107_33 and k141_90_100 and k141_90_98 and k141_90_99) | -
SUCRabcpp_syn: Sucrose ABC transporter (periplasm) | ATP [cytosol] + H2O [cytosol] + Sucrose [periplasm] => ADP [cytosol] + H+ [cytosol] + Phosphate [cytosol] + Sucrose [cytosol] | several | - | k141_76_28 and k141_76_30 | -
SUCpts: Sucrose transport via PEP:Pyr PTS | Phosphoenolpyruvate [cytosol] + Sucrose [extracellular space] => Pyruvate [cytosol] + Sucrose 6-phosphate [cytosol] | several | - | k141_129_10 or k141_136_44 or (k141_129_10 and k141_136_44) or (k141_136_32 and k141_136_44) | -
SULAabc: Sulfoacetate transport via ABC system | ATP [cytosol] + H2O [cytosol] + Sulfoacetate [extracellular space] => ADP [cytosol] + H+ [cytosol] + Phosphate [cytosol] + Sulfoacetate [cytosol] | several | - | k141_103_74 and k141_167_127 | -
SULabc: Sulfate transport via ABC system | ATP [cytosol] + H2O [cytosol] + Sulfate [extracellular space] => ADP [cytosol] + H+ [cytosol] + Phosphate [cytosol] + Sulfate [cytosol] | several | 3.6.3.25 | k141_136_39 or (k141_129_241 and k141_136_38) or (k141_129_241 and k141_86_164) or (k141_136_38 and k141_86_165) or (k141_86_164 and k141_86_165) or (k141_136_37 and k141_136_38 and k141_136_39 and k141_79_48) | -
St: Sulfur diffusion | Sulfur [extracellular space] <=> Sulfur [cytosol] | several | - | none (spontaneous) | -
TARTRt7: Tartrate/succinate antiporter | Succinate [cytosol] + L-tartrate [extracellular space] <=> Succinate [extracellular space] + L-tartrate [cytosol] | several | - | k141_129_119 | -
TAURabc: Taurine transport via ABC system | ATP [cytosol] + H2O [cytosol] + Taurine [extracellular space] => ADP [cytosol] + H+ [cytosol] + Phosphate [cytosol] + Taurine [cytosol] | several | 3.6.3.36 | k141_167_126 or k141_167_127 or k141_167_128 or (k141_103_74 and k141_167_127) or (k141_103_72 and k141_103_74 and k141_103_75) | -
THMDt2: Thymidine transport in via proton symport | H+ [extracellular space] + Thymidine [extracellular space] => H+ [cytosol] + Thymidine [cytosol] | several | - | k141_111_88 or k141_111_91 or k141_136_58 | -
THMabc: Thiamine transport via ABC system | ATP [cytosol] + H2O [cytosol] + Thiamin [extracellular space] => ADP [cytosol] + H+ [cytosol] + Phosphate [cytosol] + Thiamin [cytosol] | several | - | k141_107_72 | -
THRt2r: L threonine reversible transport via proton symport | H+ [extracellular space] + L-Threonine [extracellular space] => H+ [cytosol] + L-Threonine [cytosol] | several | - | k141_145_4 | -
TREabc: Trehalose  transport via ABC system | ATP [cytosol] + H2O [cytosol] + Trehalose [extracellular space] => ADP [cytosol] + H+ [cytosol] + Phosphate [cytosol] + Trehalose [cytosol] | several | - | (k141_30_86 and k141_76_27) or (k141_76_27 and k141_76_29) | -
TREpts: Trehalose transport via PEP:Pyr PTS | Phosphoenolpyruvate [cytosol] + Trehalose [extracellular space] => Pyruvate [cytosol] + Alpha,alpha'-Trehalose 6-phosphate [cytosol] | several | 2.7.1.69 | (k141_125_9 and k141_90_75) or (k141_129_10 and k141_136_44) or (k141_136_44 and k141_80_456) | -
TRPt2r: L tryptophan reversible transport via proton symport | H+ [extracellular space] + L-Tryptophan [extracellular space] => H+ [cytosol] + L-Tryptophan [cytosol] | several | - | k141_129_284 or k141_145_4 | -
TSULabc: Thiosulfate transport via ABC system | ATP [cytosol] + H2O [cytosol] + Thiosulfate [extracellular space] => ADP [cytosol] + H+ [cytosol] + Phosphate [cytosol] + Thiosulfate [cytosol] | several | 3.6.3.25 | (k141_129_241 and k141_136_38) or (k141_129_241 and k141_86_164) or (k141_136_38 and k141_86_165) or (k141_86_164 and k141_86_165) or (k141_136_37 and k141_136_38 and k141_136_39 and k141_79_48) | -
TTDCAt2pp: Tetradecanoate transport via proton symport | H+ [periplasm] + Tetradecanoate (n-C14:0) [periplasm] => H+ [cytosol] + Tetradecanoate (n-C14:0) [cytosol] | several | - | k141_136_90 | -
TTRCYCtm: Tetracyline/H+ Antiport | H+ [extracellular space] + Tetracycline [cytosol] => H+ [cytosol] + Tetracycline [extracellular space] | several | - | k141_90_26 | -
TYRt2r: L tyrosine reversible transport via proton symport | H+ [extracellular space] + L-Tyrosine [extracellular space] => H+ [cytosol] + L-Tyrosine [cytosol] | several | - | k141_129_284 or k141_145_4 | -
URATEt_1: Urate permease | H+ [extracellular space] + Urate [extracellular space] => H+ [cytosol] + Urate [cytosol] | several | - | k141_80_268 | -
URAt2: Uracil transport in via proton symport | H+ [extracellular space] + Uracil [extracellular space] => H+ [cytosol] + Uracil [cytosol] | several | - | k141_103_18 or k141_138_46 or k141_62_19 or k141_80_268 | -
VALabc: L-valine transport via ABC system | ATP [cytosol] + H2O [cytosol] + L-Valine [extracellular space] => ADP [cytosol] + H+ [cytosol] + Phosphate [cytosol] + L-Valine [cytosol] | several | - | k141_103_66 or k141_107_83 or k141_65_282 or k141_65_283 or (k141_30_79 and k141_30_80 and k141_30_81 and k141_30_82) | -
VALt2r: L valine reversible transport via proton symport | H+ [extracellular space] + L-Valine [extracellular space] => H+ [cytosol] + L-Valine [cytosol] | several | - | k141_167_96 | -
XANt2: Xanthine transport in via proton symport | H+ [extracellular space] + Xanthine [extracellular space] => H+ [cytosol] + Xanthine [cytosol] | several | - | k141_108_22 or k141_80_268 or k141_80_273 | -
XYL3abc: Xylotriose ABC transport | ATP [cytosol] + H2O [cytosol] + Xylotriose [extracellular space] => ADP [cytosol] + H+ [cytosol] + Phosphate [cytosol] + Xylotriose [cytosol] | several | - | k141_28_65 | -
XYLANabc: Oligo-xylan ABC transport | ATP [cytosol] + H2O [cytosol] + Xylan (4 backbone units, 1 glcur side chain) [extracellular space] => ADP [cytosol] + H+ [cytosol] + Phosphate [cytosol] + Xylan (4 backbone units, 1 glcur side chain) [cytosol] | several | - | k141_28_65 or (k141_111_73 and k141_150_61 and k141_150_62 and k141_28_14 and k141_28_66) | -
XYLBabc: Xylobiose ABC transport | ATP [cytosol] + H2O [cytosol] + Xylobiose [extracellular space] => ADP [cytosol] + H+ [cytosol] + Phosphate [cytosol] + Xylobiose [cytosol] | several | - | k141_28_65 | -
XYLabc: D-xylose transport via ABC system | ATP [cytosol] + H2O [cytosol] + D-Xylose [extracellular space] => ADP [cytosol] + H+ [cytosol] + Phosphate [cytosol] + D-Xylose [cytosol] | several | - | k141_28_65 or (k141_132_6 and k141_132_7) or (k141_111_73 and k141_150_61 and k141_150_62 and k141_28_14 and k141_28_66) | -
XYLt2: D-xylose transport in via proton symport | H+ [extracellular space] + D-Xylose [extracellular space] => H+ [cytosol] + D-Xylose [cytosol] | several | - | k141_80_206 or k141_80_329 | -
r0963: Facilitated diffusion | Folate [extracellular space] => Folate [cytosol] | several | - | k141_80_222 | -
ACTNabc: Acetoin transport via ABC system | R Acetoin [extracellular space] + ATP [cytosol] + H2O [cytosol] => R Acetoin [cytosol] + ADP [cytosol] + H+ [cytosol] + Phosphate [cytosol] | several | - | k141_90_91 or (k141_86_250 and k141_90_91) | -
ACTNabc1: Acetoin efflux  via ABC system | R Acetoin [cytosol] + ATP [cytosol] + H2O [cytosol] => R Acetoin [extracellular space] + ADP [cytosol] + H+ [cytosol] + Phosphate [cytosol] | several | - | k141_86_250 and k141_90_91 | -
ARGORNt3: Arginineornithine antiporter | L-Arginine [extracellular space] + L Ornithine [cytosol] <=> L-Arginine [cytosol] + L Ornithine [extracellular space] | several | - | k141_20_1 | -
ORNt2: Ornithine transport in via proton symport | H+ [extracellular space] + L Ornithine [extracellular space] => H+ [cytosol] + L Ornithine [cytosol] | several | - | k141_125_25 | -
CD2t4: Cadminum transport out via antiport | Cadmium [cytosol] + H+ [extracellular space] + Potassium [extracellular space] => Cadmium [extracellular space] + H+ [cytosol] + Potassium [cytosol] | several | - | k141_86_152 | -
Kt1: Potassium transport via uniport (facilitated diffusion) | Potassium [extracellular space] <=> Potassium [cytosol] | several | - | k141_28_19 | -
NAKtr | Potassium [cytosol] + Sodium [extracellular space] => Potassium [extracellular space] + Sodium [cytosol] | several | - | k141_167_17 | -
Kabc: Potassium ABC transporter | ATP [cytosol] + H2O [cytosol] + Potassium [extracellular space] => ADP [cytosol] + H+ [cytosol] + Potassium [cytosol] + Phosphate [cytosol] | several | 3.6.3.10, 3.6.3.12 | k141_86_101 or k141_86_102 or (k141_86_101 and k141_86_102) or (k141_86_100 and k141_86_101 and k141_86_102) | -
NH4t4: Ammonium transport out via K+ antiport | Potassium [cytosol] + Ammonium [extracellular space] => Potassium [extracellular space] + Ammonium [cytosol] | several | - | k141_167_43 | -
ZN2t4: Zinc transport out via antiport | H+ [extracellular space] + Potassium [extracellular space] + Zinc [cytosol] => H+ [cytosol] + Potassium [cytosol] + Zinc [extracellular space] | several | - | k141_86_152 | -
ZNabc: Zinc transport via ABC system | ATP [cytosol] + H2O [cytosol] + Zinc [extracellular space] => ADP [cytosol] + H+ [cytosol] + Phosphate [cytosol] + Zinc [cytosol] | several | 3.6.3.5 | k141_144_7 or k141_30_67 or k141_65_230 or (k141_144_5 and k141_65_230) or (k141_65_230 and k141_65_231) or (k141_65_230 and k141_65_334) or (k141_144_5 and k141_65_229 and k141_65_230) or (k141_30_56 and k141_30_57 and k141_30_58 and k141_30_59 and k141_80_170) | -
CHLabc: Choline transport via ABC system | ATP [cytosol] + Choline [extracellular space] + H2O [cytosol] => ADP [cytosol] + Choline [cytosol] + H+ [cytosol] + Phosphate [cytosol] | several | - | k141_111_122 or (k141_111_120 and k141_111_122) or (k141_111_122 and k141_111_123) or (k141_111_120 and k141_111_122 and k141_80_489) | -
CHLabc_rev: T00114b | ATP [cytosol] + Choline [cytosol] + H2O [cytosol] => ADP [cytosol] + Choline [extracellular space] + H+ [cytosol] + Phosphate [cytosol] | several | - | k141_111_122 | -
COBALTt5: Cobalt (Co+2) transport via diffusion (extracellular to cytoplasm) | Co2+ [cytosol] <=> Co2+ [extracellular space] | several | - | k141_79_45 or k141_94_33 | -
COabc: Cobalt transport via ABC system | ATP [cytosol] + Co2+ [extracellular space] + H2O [cytosol] => ADP [cytosol] + Co2+ [cytosol] + H+ [cytosol] + Phosphate [cytosol] | several | - | k141_107_72 or k141_111_41 or k141_80_222 or (k141_30_56 and k141_30_57 and k141_30_58 and k141_30_59 and k141_80_170) | -
Cuabc: Copper transport via ABC system | ATP [cytosol] + Copper [extracellular space] + H2O [cytosol] => ADP [cytosol] + Copper [cytosol] + H+ [cytosol] + Phosphate [cytosol] | several | 3.6.3.4 | k141_167_12 | -
Cut1: Copper export via ATPase | ATP [cytosol] + Copper [cytosol] + H2O [cytosol] => ADP [cytosol] + Copper [extracellular space] + H+ [cytosol] + Phosphate [cytosol] | several | 3.6.3.4 | k141_167_12 | -
LACLt2 | L-Lactate [extracellular space] <=> L-Lactate [cytosol] | several | - | k141_108_90 | -
L_LACt3: L LACt3 | H+ [extracellular space] + L-Lactate [cytosol] => H+ [cytosol] + L-Lactate [extracellular space] | several | - | k141_71_19 | -
MG2abc: Magnesium transport via ABC system | ATP [cytosol] + H2O [cytosol] + Magnesium [extracellular space] => ADP [cytosol] + H+ [cytosol] + Magnesium [cytosol] + Phosphate [cytosol] | several | 3.6.3.2 | k141_129_12 | -
MGt5: Magnesium transport in/out via permease (no H+) | Magnesium [cytosol] <=> Magnesium [extracellular space] | several | - | k141_30_12 or k141_79_45 or k141_94_33 | -
MNabc: Manganese transport via ABC system | ATP [cytosol] + H2O [cytosol] + Manganese [extracellular space] => ADP [cytosol] + H+ [cytosol] + Manganese [cytosol] + Phosphate [cytosol] | several | 3.6.3.35 | k141_65_230 or k141_76_53 or (k141_144_6 and k141_144_7) or (k141_144_5 and k141_144_8 and k141_86_160) or (k141_144_6 and k141_144_8 and k141_65_230) | -
MNabc_rev: T0034b | ATP [cytosol] + H2O [cytosol] + Manganese [cytosol] => ADP [cytosol] + H+ [cytosol] + Manganese [extracellular space] + Phosphate [cytosol] | several | 3.6.3.35 | k141_65_231 | -
MNt2: Manganese transport in via proton symport | H+ [extracellular space] + Manganese [extracellular space] => H+ [cytosol] + Manganese [cytosol] | several | - | k141_136_59 | -
Mn2t | 2 H+ [extracellular space] + Manganese [cytosol] => 2 H+ [cytosol] + Manganese [extracellular space] | several | - | k141_136_59 | -
MOBDabc: Molybdate transport via ABC system | ATP [cytosol] + H2O [cytosol] + Molybdate [extracellular space] => ADP [cytosol] + H+ [cytosol] + Molybdate [cytosol] + Phosphate [cytosol] | several | 3.6.3.29 | k141_86_164 or k141_86_165 or (k141_129_241 and k141_136_38) or (k141_129_241 and k141_86_164) or (k141_136_38 and k141_86_165) or (k141_65_81 and k141_86_164) or (k141_86_163 and k141_86_164) or (k141_86_164 and k141_86_165) or (k141_86_163 and k141_86_164 and k141_86_165) | -
MOBDabc_rev: T06232b | ATP [cytosol] + H2O [cytosol] + Molybdate [cytosol] => ADP [cytosol] + H+ [cytosol] + Molybdate [extracellular space] + Phosphate [cytosol] | several | 3.6.3.29 | k141_65_81 and k141_86_164 | -
NIabc: Nickel transport via ABC system | ATP [cytosol] + H2O [cytosol] + Nickel [extracellular space] => ADP [cytosol] + H+ [cytosol] + Nickel [cytosol] + Phosphate [cytosol] | several | 3.6.3.24 | k141_129_371 or (k141_111_73 and k141_28_66 and k141_30_57) or (k141_107_58 and k141_30_56 and k141_30_57 and k141_30_59) or (k141_30_56 and k141_30_57 and k141_30_58 and k141_30_59 and k141_80_170) | -
NIt5: Nickel transport in/out via permease(noH+) | Nickel [cytosol] <=> Nickel [extracellular space] | several | - | k141_94_33 | -
NO2t2r: Nitrite transport in via proton symport, reversible | H+ [extracellular space] + Nitrite [extracellular space] => H+ [cytosol] + Nitrite [cytosol] | several | - | k141_138_41 or k141_30_166 or k141_78_5 | -
NO2t3: Nitrite transport out via proton antiport | H+ [extracellular space] + Nitrite [cytosol] => H+ [cytosol] + Nitrite [extracellular space] | several | - | k141_30_166 | -
RIBabc: D-ribose transport via ABC system | ATP [cytosol] + H2O [cytosol] + D-Ribose [extracellular space] => ADP [cytosol] + H+ [cytosol] + Phosphate [cytosol] + D-Ribose [cytosol] | several | 3.6.3.17 | k141_30_85 or (k141_132_6 and k141_132_7) or (k141_30_86 and k141_76_27) or (k141_132_5 and k141_132_6 and k141_132_7) or (k141_132_6 and k141_150_37 and k141_76_84) or (k141_30_84 and k141_30_86 and k141_76_27) or (k141_132_5 and k141_132_6 and k141_132_7 and k141_132_8) | -
RIBabc1: D ribose transport out via ABC system | ATP [cytosol] + H2O [cytosol] + D-Ribose [cytosol] => ADP [cytosol] + H+ [cytosol] + Phosphate [cytosol] + D-Ribose [extracellular space] | several | - | k141_132_5 and k141_132_6 and k141_132_7 and k141_132_8 | -